One subsystem of NT5044 (franciscozorrilla/melanie_screen_GEMs), a genome-scale metabolic model of an organism or community that the file does not name: 4 reactions and 4 genes.
The model file names no subsystems; reactions are grouped by the subsystem or pathway that their identifiers have in BiGG, VMH, KEGG or MetaCyc, so a group may be only a fragment of its pathway.

1. Nicotinate-mononucleotide adenylyltransferase, EC 6.3.5.1
   ATP + Deamino-NAD+ + L-Glutamine + H2O => AMP + L-Glutamate + H+ + NAD+ + Diphosphate  (cytosol)
   Genes: NC_017867_1_1039 or NC_017867_1_1521 or NC_017867_1_1522

2. Nicotinamide ribonucleotide phosphohydrolase, EC 3.1.3.5
   H2O + NMN => Phosphate + N Ribosylnicotinamide C11H15N2O5  (cytosol)
   Genes: NC_017867_1_445

3. Nicotinate D-ribonucleotide synthase (ATP), EC 2.7.1.173
   ATP + Nicotinate D-ribonucleoside => ADP + H+ + Nicotinate D-ribonucleotide  (cytosol)
   Genes: NC_017867_1_445

4. 5'-nucleotidase, EC 3.1.3.5
   H2O + Nicotinate D-ribonucleotide => Phosphate + Nicotinate D-ribonucleoside  (cytosol)

Subsystem: NAD Metabolism